Vitamin B6 Metabolism in an organism or community that the file does not name
Subsystem of CLasA4_BM7 (cristalzucsd/Liberibacter), a genome-scale metabolic model of an organism or community that the file does not name. It holds 4 reactions and 4 genes.

1. 4-Hydroxy-L-threonine synthase, EC 4.2.3, 4.2.3.1
   H2O + O-Phospho-4-hydroxy-L-threonine => Phosphate + 4-Hydroxy-L-threonine  (cytosol)
   Genes: VBICanLib130745_0382

2. Erythrose 4-phosphate dehydrogenase, EC 1.2.1.72
   H2O + Nicotinamide adenine dinucleotide + D-Erythrose 4-phosphate <=> 2 H+ + Nicotinamide adenine dinucleotide - reduced + 4-Phospho-D-erythronate  (cytosol)

3. Pyridoxine 5'-phosphate synthase
   Nicotinamide adenine dinucleotide + O-Phospho-4-hydroxy-L-threonine + 1-deoxy-D-xylulose 5-phosphate => H+ + CO2 + 2 H2O + Nicotinamide adenine dinucleotide - reduced + Phosphate + Pyridoxine 5'-phosphate  (cytosol)
   Genes: (VBICanLib130745_0351) and (VBICanLib130745_0307)

4. Pyridoxine 5'-phosphate oxidase, EC 1.4.3.5
   O2 + Pyridoxine 5'-phosphate => Hydrogen peroxide + Pyridoxal 5'-phosphate  (cytosol)
   Genes: VBICanLib130745_1122